acIB-AMD-6_SEED_model (joshamilton/Hamilton_acI_2017): Vitamin B6 metabolism
Organism: an organism or community that the file does not name
6 reactions and 4 genes.
The model file names no subsystems; reactions are grouped by the subsystem or pathway that their identifiers have in BiGG, VMH, KEGG or MetaCyc, so a group may be only a fragment of its pathway.

- H2O + 4-(Phosphonooxy)-threonine → 4-Hydroxy-L-threonine + H+ + Phosphate in the cytosol_0. O-Phospho-4-hydroxy-L-threonine phospho-lyase (adding water) (EC 4.2.3.1), encoded by acIB-AMD-6_CDS_778.
- H2O + Pyridoxamine phosphate + O2 → Pyridoxal phosphate + NH3 + H2O2 in the cytosol_0. Pyridoxamine-5'-phosphate:oxygen oxidoreductase (deaminating) (EC 1.4.3.5), encoded by acIB-AMD-6_CDS_921.
- D-Erythrose4-phosphate + H2O + NAD → 2 H+ + NADH + 4-Phosphoerythronate in the cytosol_0. D-erythrose 4-phosphate:NAD+ oxidoreductase (EC 1.2.1.72), encoded by acIB-AMD-6_CDS_622.
- O2 + Pyridoxine phosphate → Pyridoxal phosphate + H2O2 in the cytosol_0. Pyridoxine 5-phosphate:oxygen oxidoreductase (deaminating) (EC 1.4.3.5), encoded by acIB-AMD-6_CDS_921.
- 4-(Phosphonooxy)-threonine + 2-Oxoglutarate ⇌ 2-Oxo-3-hydroxy-4-phosphobutanoate + L-Glutamate in the cytosol_0. O-Phospho-4-hydroxy-L-threonine:2-oxoglutarate aminotransferase (EC 2.6.1.52), encoded by acIB-AMD-6_CDS_920.
- H+ + 2-Amino-3-oxo-4-phosphonooxybutyrate → CO2 + 3-Amino-2-oxopropyl phosphate in the cytosol_0. rxn05116, encoded by unknown gene.